# Biosynthesis of secondary metabolites - Bacillus sp. OxB-1 (part 1 of 2)
KEGG pathway baco01110
Organism: Bacillus sp. OxB-1 (Prokaryotes > Bacteria > Bacilli > Bacillus)
The steps and any description are KEGG's general ones. This genome's genes are matched to them by orthology.
Class: Pathway map

Valine/isoleucine biosynthesis, pyruvate => valine / 2-oxobutanoate => isoleucine (module M00019, complete in this genome)
Step 1: Pyruvate <=> (S)-2-Acetolactate. (S)-2-Acetolactate + CO2 <=> 2 Pyruvate (R00226, EC 2.2.1.6). Catalysed by acetolactate synthase I/II/III large subunit: OXB_0398, OXB_1613, OXB_2777, OXB_2790; acetolactate synthase I/III small subunit: OXB_1614.
Step 2: (S)-2-Acetolactate <=> 3-Hydroxy-3-methyl-2-oxobutanoic acid (R05071, EC 1.1.1.86). Catalysed by ketol-acid reductoisomerase: OXB_1615.
Step 3: 3-Hydroxy-3-methyl-2-oxobutanoic acid <=> (R)-2,3-Dihydroxy-3-methylbutanoate. (R)-2,3-Dihydroxy-3-methylbutanoate + NADP+ <=> 3-Hydroxy-3-methyl-2-oxobutanoic acid + NADPH + H+ (R04440, EC 1.1.1.86). Catalysed by ketol-acid reductoisomerase: OXB_1615.
- Alternative to steps 2-3: (S)-2-Acetolactate => (R)-2,3-Dihydroxy-3-methylbutanoate. (R)-2,3-Dihydroxy-3-methylbutanoate + NADP+ <=> (S)-2-Acetolactate + NADPH + H+ (R04439, EC 1.1.1.86). Catalysed by ketol-acid reductoisomerase: OXB_1615.
Step 4: (R)-2,3-Dihydroxy-3-methylbutanoate <=> 3-Methyl-2-oxobutanoic acid. (R)-2,3-Dihydroxy-3-methylbutanoate <=> 3-Methyl-2-oxobutanoic acid + H2O (R04441, EC 4.2.1.9). Catalysed by dihydroxy-acid dehydratase: OXB_1612.
Step 5: 3-Methyl-2-oxobutanoic acid <=> L-Valine. L-Valine + 2-Oxoglutarate <=> 3-Methyl-2-oxobutanoic acid + L-Glutamate (R01214, EC 2.6.1.42). Catalysed by branched-chain amino acid aminotransferase: OXB_2266.
Step 6: New starting compound: 2-Oxobutanoate <=> (S)-2-Aceto-2-hydroxybutanoate. Pyruvate + 2-Oxobutanoate <=> (S)-2-Aceto-2-hydroxybutanoate + CO2 (R08648, EC 2.2.1.6). Catalysed by acetolactate synthase I/II/III large subunit: OXB_0398, OXB_1613, OXB_2777, OXB_2790; acetolactate synthase I/III small subunit: OXB_1614.
Step 7: (S)-2-Aceto-2-hydroxybutanoate <=> (R)-3-Hydroxy-3-methyl-2-oxopentanoate (R05069, EC 1.1.1.86). Catalysed by ketol-acid reductoisomerase: OXB_1615.
Step 8: (R)-3-Hydroxy-3-methyl-2-oxopentanoate <=> (R)-2,3-Dihydroxy-3-methylpentanoate. (R)-2,3-Dihydroxy-3-methylpentanoate + NADP+ <=> (R)-3-Hydroxy-3-methyl-2-oxopentanoate + NADPH + H+ (R05068, EC 1.1.1.86). Catalysed by ketol-acid reductoisomerase: OXB_1615.
Step 9: (R)-2,3-Dihydroxy-3-methylpentanoate <=> (S)-3-Methyl-2-oxopentanoic acid. (R)-2,3-Dihydroxy-3-methylpentanoate <=> (S)-3-Methyl-2-oxopentanoic acid + H2O (R05070, EC 4.2.1.9). Catalysed by dihydroxy-acid dehydratase: OXB_1612.
Step 10: (S)-3-Methyl-2-oxopentanoic acid <=> L-Isoleucine. L-Isoleucine + 2-Oxoglutarate <=> (S)-3-Methyl-2-oxopentanoic acid + L-Glutamate (R02199, EC 2.6.1.42). Catalysed by branched-chain amino acid aminotransferase: OXB_2266.

Riboflavin biosynthesis, plants and bacteria, GTP => riboflavin/FMN/FAD (module M00125, complete in this genome)
Step 1: GTP <=> 2,5-Diamino-6-(5-phospho-D-ribosylamino)pyrimidin-4(3H)-one. GTP + 4 H2O <=> Formate + 2,5-Diamino-6-(5-phospho-D-ribosylamino)pyrimidin-4(3H)-one + 2 Orthophosphate (R00425, EC 3.5.4.25). Catalysed by GTP cyclohydrolase II: OXB_3149.
Step 2: 2,5-Diamino-6-(5-phospho-D-ribosylamino)pyrimidin-4(3H)-one <=> 5-Amino-6-(5'-phosphoribosylamino)uracil. 2,5-Diamino-6-(5-phospho-D-ribosylamino)pyrimidin-4(3H)-one + H2O <=> 5-Amino-6-(5'-phosphoribosylamino)uracil + Ammonia (R03459, EC 3.5.4.26). Catalysed by diaminohydroxyphosphoribosylaminopyrimidine deaminase / 5-amino-6-(5-phosphoribosylamino)uracil reductase: OXB_3148, OXB_3398.
Step 3: 5-Amino-6-(5'-phosphoribosylamino)uracil <=> 5-Amino-6-(5'-phospho-D-ribitylamino)uracil. 5-Amino-6-(5'-phospho-D-ribitylamino)uracil + NADP+ <=> 5-Amino-6-(5'-phosphoribosylamino)uracil + NADPH + H+ (R03458, EC 1.1.1.193). Catalysed by diaminohydroxyphosphoribosylaminopyrimidine deaminase / 5-amino-6-(5-phosphoribosylamino)uracil reductase: OXB_3148, OXB_3398.
Step 4: 5-Amino-6-(5'-phospho-D-ribitylamino)uracil <=> 5-Amino-6-(1-D-ribitylamino)uracil. 5-Amino-6-(5'-phospho-D-ribitylamino)uracil + H2O <=> 5-Amino-6-(1-D-ribitylamino)uracil + Orthophosphate (R07280, EC 3.1.3.104). Catalysed by 5-amino-6-(5-phospho-D-ribitylamino)uracil phosphatase: OXB_1790.
Step 5: New starting compound: D-Ribulose 5-phosphate <=> L-3,4-Dihydroxybutan-2-one 4-phosphate. D-Ribulose 5-phosphate <=> L-3,4-Dihydroxybutan-2-one 4-phosphate + Formate (R07281, EC 4.1.99.12). Catalysed by 3,4-dihydroxy 2-butanone 4-phosphate synthase: OXB_3396.
Step 6: 5-Amino-6-(1-D-ribitylamino)uracil + L-3,4-Dihydroxybutan-2-one 4-phosphate <=> 6,7-Dimethyl-8-(D-ribityl)lumazine. 5-Amino-6-(1-D-ribitylamino)uracil + L-3,4-Dihydroxybutan-2-one 4-phosphate <=> 6,7-Dimethyl-8-(D-ribityl)lumazine + 2 H2O + Orthophosphate (R04457, EC 2.5.1.78). Catalysed by 6,7-dimethyl-8-ribityllumazine synthase: OXB_3395.
Step 7: 6,7-Dimethyl-8-(D-ribityl)lumazine <=> Riboflavin. 2 6,7-Dimethyl-8-(D-ribityl)lumazine <=> Riboflavin + 5-Amino-6-(1-D-ribitylamino)uracil (R00066, EC 2.5.1.9). Catalysed by riboflavin synthase: OXB_3397.
Step 8: Riboflavin <=> FMN. ATP + Riboflavin <=> ADP + FMN (R00549, EC 2.7.1.26). Catalysed by riboflavin kinase / FMN adenylyltransferase: OXB_1597, OXB_2093.
Step 9: FMN <=> FAD. ATP + FMN <=> Diphosphate + FAD (R00161, EC 2.7.7.2). Catalysed by riboflavin kinase / FMN adenylyltransferase: OXB_1597, OXB_2093.

C5 isoprenoid biosynthesis, non-mevalonate pathway (module M00096, complete in this genome)
Step 1: D-Glyceraldehyde 3-phosphate + Pyruvate <=> 1-Deoxy-D-xylulose 5-phosphate. Pyruvate + D-Glyceraldehyde 3-phosphate <=> 1-Deoxy-D-xylulose 5-phosphate + CO2 (R05636, EC 2.2.1.7). Catalysed by 1-deoxy-D-xylulose-5-phosphate synthase: OXB_2743.
Step 2: 1-Deoxy-D-xylulose 5-phosphate <=> 2-C-Methyl-D-erythritol 4-phosphate. 2-C-Methyl-D-erythritol 4-phosphate + NADP+ <=> 1-Deoxy-D-xylulose 5-phosphate + NADPH + H+ (R05688, EC 1.1.1.267). Catalysed by 1-deoxy-D-xylulose-5-phosphate reductoisomerase: OXB_2080.
Step 3: 2-C-Methyl-D-erythritol 4-phosphate <=> 4-(Cytidine 5'-diphospho)-2-C-methyl-D-erythritol. 2-C-Methyl-D-erythritol 4-phosphate + CTP <=> 4-(Cytidine 5'-diphospho)-2-C-methyl-D-erythritol + Diphosphate (R05633, EC 2.7.7.60). Catalysed by 2-C-methyl-D-erythritol 4-phosphate cytidylyltransferase: OXB_0733.
Step 4: 4-(Cytidine 5'-diphospho)-2-C-methyl-D-erythritol <=> 2-Phospho-4-(cytidine 5'-diphospho)-2-C-methyl-D-erythritol. 4-(Cytidine 5'-diphospho)-2-C-methyl-D-erythritol + ATP <=> 2-Phospho-4-(cytidine 5'-diphospho)-2-C-methyl-D-erythritol + ADP (R05634, EC 2.7.1.148). Catalysed by 4-diphosphocytidyl-2-C-methyl-D-erythritol kinase: OXB_1021.
Step 5: 2-Phospho-4-(cytidine 5'-diphospho)-2-C-methyl-D-erythritol <=> 2-C-Methyl-D-erythritol 2,4-cyclodiphosphate. 2-Phospho-4-(cytidine 5'-diphospho)-2-C-methyl-D-erythritol <=> 2-C-Methyl-D-erythritol 2,4-cyclodiphosphate + CMP (R05637, EC 4.6.1.12). Catalysed by 2-C-methyl-D-erythritol 2,4-cyclodiphosphate synthase: OXB_0732.
Step 6: 2-C-Methyl-D-erythritol 2,4-cyclodiphosphate <=> 1-Hydroxy-2-methyl-2-butenyl 4-diphosphate. 2-C-Methyl-D-erythritol 2,4-cyclodiphosphate + 2 Reduced ferredoxin <=> 1-Hydroxy-2-methyl-2-butenyl 4-diphosphate + H2O + 2 Oxidized ferredoxin (R08689, EC 1.17.7.1). Catalysed by (E)-4-hydroxy-3-methylbut-2-enyl-diphosphate synthase: OXB_2910. Alternatively: 1-Hydroxy-2-methyl-2-butenyl 4-diphosphate + H2O + Oxidized flavodoxin <=> 2-C-Methyl-D-erythritol 2,4-cyclodiphosphate + Reduced flavodoxin (R10859, EC 1.17.7.3). Catalysed by (E)-4-hydroxy-3-methylbut-2-enyl-diphosphate synthase: OXB_2910.
Step 7: 1-Hydroxy-2-methyl-2-butenyl 4-diphosphate <=> Isopentenyl diphosphate. 1-Hydroxy-2-methyl-2-butenyl 4-diphosphate + 2 Reduced ferredoxin + 2 H+ <=> Isopentenyl diphosphate + 2 Oxidized ferredoxin + H2O (R05884, EC 1.17.7.4). Catalysed by 4-hydroxy-3-methylbut-2-en-1-yl diphosphate reductase: OXB_2925.
Step 8: Isopentenyl diphosphate <=> Dimethylallyl diphosphate (R01123, EC 5.3.3.2). Catalysed by isopentenyl-diphosphate Delta-isomerase: OXB_0647.

Siroheme biosynthesis, glutamyl-tRNA => siroheme (module M00846, complete in this genome)
Step 1: L-Glutamyl-tRNA(Glu) <=> (S)-4-Amino-5-oxopentanoate. L-Glutamyl-tRNA(Glu) + NADPH + H+ <=> (S)-4-Amino-5-oxopentanoate + tRNA(Glu) + NADP+ (R04109, EC 1.2.1.70). Catalysed by glutamyl-tRNA reductase: OXB_3141.
Step 2: (S)-4-Amino-5-oxopentanoate <=> 5-Aminolevulinate. 5-Aminolevulinate <=> (S)-4-Amino-5-oxopentanoate (R02272, EC 5.4.3.8). Catalysed by glutamate-1-semialdehyde 2,1-aminomutase: OXB_0235, OXB_1637, OXB_3136.
Step 3: 5-Aminolevulinate <=> Porphobilinogen. 2 5-Aminolevulinate <=> Porphobilinogen + 2 H2O (R00036, EC 4.2.1.24). Catalysed by porphobilinogen synthase: OXB_3137.
Step 4: Porphobilinogen <=> Hydroxymethylbilane. 4 Porphobilinogen + H2O <=> Hydroxymethylbilane + 4 Ammonia (R00084, EC 2.5.1.61). Catalysed by hydroxymethylbilane synthase: OXB_3139.
Step 5: Hydroxymethylbilane <=> Uroporphyrinogen III. Hydroxymethylbilane <=> Uroporphyrinogen III + H2O (R03165, EC 4.2.1.75). Catalysed by uroporphyrinogen-III synthase: OXB_3138.
Step 6: Uroporphyrinogen III <=> Precorrin 2. 2 S-Adenosyl-L-methionine + Uroporphyrinogen III <=> 2 S-Adenosyl-L-homocysteine + Precorrin 2 (R03194, EC 2.1.1.107). Catalysed by uroporphyrin-III C-methyltransferase: OXB_1223, OXB_3547.
Step 7: Precorrin 2 <=> Sirohydrochlorin. Precorrin 2 + NAD+ <=> Sirohydrochlorin + NADH + H+ (R03947, EC 1.3.1.76). Catalysed by precorrin-2 dehydrogenase: OXB_3545.
Step 8: Sirohydrochlorin <=> Siroheme. Siroheme + 2 H+ <=> Fe2+ + Sirohydrochlorin (R02864, EC 4.99.1.4). Catalysed by sirohydrochlorin ferrochelatase: OXB_3546.

Shikimate pathway, phosphoenolpyruvate + erythrose-4P => chorismate (module M00022, complete in this genome)
Step 1: Phosphoenolpyruvate + D-Erythrose 4-phosphate <=> 2-Dehydro-3-deoxy-D-arabino-heptonate 7-phosphate. Phosphoenolpyruvate + D-Erythrose 4-phosphate + H2O <=> 2-Dehydro-3-deoxy-D-arabino-heptonate 7-phosphate + Orthophosphate (R01826, EC 2.5.1.54). Catalysed by 3-deoxy-7-phosphoheptulonate synthase / chorismate mutase: OXB_3315.
Step 2: 2-Dehydro-3-deoxy-D-arabino-heptonate 7-phosphate <=> 3-Dehydroquinate. 2-Dehydro-3-deoxy-D-arabino-heptonate 7-phosphate <=> 3-Dehydroquinate + Orthophosphate (R03083, EC 4.2.3.4). Catalysed by 3-dehydroquinate synthase: OXB_2345.
Step 3: 3-Dehydroquinate <=> 3-Dehydroshikimate. 3-Dehydroquinate <=> 3-Dehydroshikimate + H2O (R03084, EC 4.2.1.10). Catalysed by 3-dehydroquinate dehydratase I: OXB_2796; 3-dehydroquinate dehydratase II: OXB_2773.
Step 4: 3-Dehydroshikimate <=> Shikimate. Shikimate + NADP+ <=> 3-Dehydroshikimate + NADPH + H+ (R02413, EC 1.1.1.25). Catalysed by shikimate dehydrogenase: OXB_3045.
Step 5: Shikimate <=> Shikimate 3-phosphate. ATP + Shikimate <=> ADP + Shikimate 3-phosphate (R02412, EC 2.7.1.71). Catalysed by shikimate kinase: OXB_2792, OXB_2800.
Step 6: Shikimate 3-phosphate <=> 5-O-(1-Carboxyvinyl)-3-phosphoshikimate. Phosphoenolpyruvate + Shikimate 3-phosphate <=> Orthophosphate + 5-O-(1-Carboxyvinyl)-3-phosphoshikimate (R03460, EC 2.5.1.19). Catalysed by 3-phosphoshikimate 1-carboxyvinyltransferase: OXB_2349.
Step 7: 5-O-(1-Carboxyvinyl)-3-phosphoshikimate <=> Chorismate. 5-O-(1-Carboxyvinyl)-3-phosphoshikimate <=> Chorismate + Orthophosphate (R01714, EC 4.2.3.5). Catalysed by chorismate synthase: OXB_2344.

Glyoxylate cycle (module M00012, complete in this genome)
Step 1: Acetyl-CoA + Oxaloacetate <=> Citrate. Citrate + CoA <=> Acetyl-CoA + H2O + Oxaloacetate (R00351, EC 2.3.3.1, 2.3.3.5). Catalysed by citrate synthase: OXB_3268.
Step 2: Citrate <=> cis-Aconitate. Citrate <=> cis-Aconitate + H2O (R01325, EC 4.2.1.3). Catalysed by aconitate hydratase: OXB_2619.
Step 3: cis-Aconitate <=> Isocitrate. Isocitrate <=> cis-Aconitate + H2O (R01900, EC 4.2.1.3). Catalysed by aconitate hydratase: OXB_2619.
Step 4: Isocitrate <=> Glyoxylate. Isocitrate <=> Succinate + Glyoxylate (R00479, EC 4.1.3.1). Catalysed by isocitrate/methylisocitrate lyase: OXB_1630.
Step 5: Acetyl-CoA + Glyoxylate <=> (S)-Malate. (S)-Malate + CoA <=> Acetyl-CoA + H2O + Glyoxylate (R00472, EC 2.3.3.9). Catalysed by malate synthase: OXB_0207.
Step 6: (S)-Malate <=> Oxaloacetate. (S)-Malate + NAD+ <=> Oxaloacetate + NADH + H+ (R00342, EC 1.1.1.37). Catalysed by malate dehydrogenase: OXB_0396, OXB_1308, OXB_3266.

Threonine biosynthesis, aspartate => homoserine => threonine (module M00018, complete in this genome)
Step 1: L-Aspartate <=> 4-Phospho-L-aspartate. ATP + L-Aspartate <=> ADP + 4-Phospho-L-aspartate (R00480, EC 2.7.2.4). Catalysed by aspartate kinase: OXB_0989, OXB_1930.
Step 2: 4-Phospho-L-aspartate <=> L-Aspartate 4-semialdehyde. L-Aspartate 4-semialdehyde + Orthophosphate + NADP+ <=> 4-Phospho-L-aspartate + NADPH + H+ (R02291, EC 1.2.1.11). Catalysed by aspartate-semialdehyde dehydrogenase: OXB_2101.
Step 3: L-Aspartate 4-semialdehyde <=> L-Homoserine. L-Homoserine + NAD+ <=> L-Aspartate 4-semialdehyde + NADH + H+ (R01773, EC 1.1.1.3). Catalysed by homoserine dehydrogenase: OXB_0990. Alternatively: L-Homoserine + NADP+ <=> L-Aspartate 4-semialdehyde + NADPH + H+ (R01775, EC 1.1.1.3). Catalysed by homoserine dehydrogenase: OXB_0990.
Step 4: L-Homoserine <=> O-Phospho-L-homoserine. ATP + L-Homoserine <=> ADP + O-Phospho-L-homoserine (R01771, EC 2.7.1.39). Catalysed by homoserine kinase: OXB_0992.
Step 5: O-Phospho-L-homoserine <=> L-Threonine. O-Phospho-L-homoserine + H2O <=> L-Threonine + Orthophosphate (R01466, EC 4.2.3.1). Catalysed by threonine synthase: OXB_0991.

Pantothenate biosynthesis, valine/L-aspartate => pantothenate (module M00119, complete in this genome)
Step 1: L-Valine <=> 3-Methyl-2-oxobutanoic acid. Reaction R01214 (OXB_2266), as in step 5 of module M00019.
Step 2: 3-Methyl-2-oxobutanoic acid <=> 2-Dehydropantoate. 5,10-Methylenetetrahydrofolate + 3-Methyl-2-oxobutanoic acid + H2O <=> Tetrahydrofolate + 2-Dehydropantoate (R01226, EC 2.1.2.11). Catalysed by 3-methyl-2-oxobutanoate hydroxymethyltransferase: OXB_2364.
Step 3: 2-Dehydropantoate <=> (R)-Pantoate. (R)-Pantoate + NADP+ <=> 2-Dehydropantoate + NADPH + H+ (R02472, EC 1.1.1.169). Catalysed by 2-dehydropantoate 2-reductase: OXB_0392, OXB_1948, OXB_2260, OXB_2768.
Step 4: New starting compound: L-Aspartate <=> beta-Alanine. L-Aspartate <=> beta-Alanine + CO2 (R00489, EC 4.1.1.11). Catalysed by aspartate 1-decarboxylase: OXB_2366.
Step 5: (R)-Pantoate + beta-Alanine <=> Pantothenate. ATP + (R)-Pantoate + beta-Alanine <=> AMP + Diphosphate + Pantothenate (R02473, EC 6.3.2.1). Catalysed by pantoate--beta-alanine ligase: OXB_2365.

Leucine biosynthesis, 2-oxoisovalerate => 2-oxoisocaproate (module M00432, complete in this genome)
Step 1: 3-Methyl-2-oxobutanoic acid + Acetyl-CoA <=> alpha-Isopropylmalate. alpha-Isopropylmalate + CoA <=> Acetyl-CoA + 3-Methyl-2-oxobutanoic acid + H2O (R01213, EC 2.3.3.13). Catalysed by 2-isopropylmalate synthase: OXB_1616.
Step 2: alpha-Isopropylmalate <=> (2R,3S)-3-Isopropylmalate. alpha-Isopropylmalate <=> 2-Isopropylmaleate + H2O (R03968, EC 4.2.1.33). Catalysed by 3-isopropylmalate/(R)-2-methylmalate dehydratase large subunit: OXB_1618; 3-isopropylmalate/(R)-2-methylmalate dehydratase small subunit: OXB_1619. Then: (2R,3S)-3-Isopropylmalate <=> 2-Isopropylmaleate + H2O (R04001, EC 4.2.1.33). Catalysed by 3-isopropylmalate/(R)-2-methylmalate dehydratase large subunit: OXB_1618; 3-isopropylmalate/(R)-2-methylmalate dehydratase small subunit: OXB_1619.
Step 3: (2R,3S)-3-Isopropylmalate => 4-Methyl-2-oxopentanoate. (2R,3S)-3-Isopropylmalate + NAD+ <=> (2S)-2-Isopropyl-3-oxosuccinate + NADH + H+ (R04426, EC 1.1.1.85). Catalysed by 3-isopropylmalate dehydrogenase: OXB_1617. Then: 4-Methyl-2-oxopentanoate + CO2 <=> (2S)-2-Isopropyl-3-oxosuccinate (R01652). Non-enzymatic.

C10-C20 isoprenoid biosynthesis, bacteria (module M00364, complete in this genome)
Step 1: Dimethylallyl diphosphate + Isopentenyl diphosphate <=> Geranyl diphosphate. Dimethylallyl diphosphate + Isopentenyl diphosphate <=> Diphosphate + Geranyl diphosphate (R01658, EC 2.5.1.1). Catalysed by geranylgeranyl diphosphate synthase, type II: OXB_2744.
Step 2: Geranyl diphosphate + Isopentenyl diphosphate <=> trans,trans-Farnesyl diphosphate. Geranyl diphosphate + Isopentenyl diphosphate <=> Diphosphate + trans,trans-Farnesyl diphosphate (R02003, EC 2.5.1.10). Catalysed by geranylgeranyl diphosphate synthase, type II: OXB_2744.
Step 3: trans,trans-Farnesyl diphosphate + Isopentenyl diphosphate <=> Geranylgeranyl diphosphate. trans,trans-Farnesyl diphosphate + Isopentenyl diphosphate <=> Diphosphate + Geranylgeranyl diphosphate (R02061, EC 2.5.1.29). Catalysed by geranylgeranyl diphosphate synthase, type II: OXB_2744.

Cysteine biosynthesis, serine => cysteine (module M00021, complete in this genome)
Step 1: L-Serine <=> O-Acetyl-L-serine. L-Serine + Acetyl-CoA <=> O-Acetyl-L-serine + CoA (R00586, EC 2.3.1.30). Catalysed by serine O-acetyltransferase: OXB_0730.
Step 2: O-Acetyl-L-serine + Hydrogen sulfide <=> L-Cysteine. O-Acetyl-L-serine + Hydrogen sulfide <=> L-Cysteine + Acetate (R00897, EC 2.5.1.47). Catalysed by cysteine synthase: OXB_0543, OXB_1046.

Histidine biosynthesis, PRPP => histidine (module M00026, partly present)
Step 1: 5-Phospho-alpha-D-ribose 1-diphosphate <=> 1-(5-Phospho-D-ribosyl)-ATP. 1-(5-Phospho-D-ribosyl)-ATP + Diphosphate <=> ATP + 5-Phospho-alpha-D-ribose 1-diphosphate (R01071, EC 2.4.2.17). Catalysed by ATP phosphoribosyltransferase: OXB_3420; ATP phosphoribosyltransferase regulatory subunit: OXB_3421.
Step 2: 1-(5-Phospho-D-ribosyl)-ATP <=> Phosphoribosyl-AMP. 1-(5-Phospho-D-ribosyl)-ATP + H2O <=> Phosphoribosyl-AMP + Diphosphate (R04035, EC 3.6.1.31). Catalysed by phosphoribosyl-AMP cyclohydrolase / phosphoribosyl-ATP pyrophosphohydrolase: OXB_3415.
Step 3: Phosphoribosyl-AMP <=> 5-(5-Phospho-D-ribosylaminoformimino)-1-(5-phosphoribosyl)-imidazole-4-carboxamide. Phosphoribosyl-AMP + H2O <=> 5-(5-Phospho-D-ribosylaminoformimino)-1-(5-phosphoribosyl)-imidazole-4-carboxamide (R04037, EC 3.5.4.19). Catalysed by phosphoribosyl-AMP cyclohydrolase / phosphoribosyl-ATP pyrophosphohydrolase: OXB_3415.
Step 4: 5-(5-Phospho-D-ribosylaminoformimino)-1-(5-phosphoribosyl)-imidazole-4-carboxamide <=> N-(5'-Phospho-D-1'-ribulosylformimino)-5-amino-1-(5''-phospho-D-ribosyl)-4-imidazolecarboxamide (R04640, EC 5.3.1.16). Catalysed by phosphoribosylformimino-5-aminoimidazole carboxamide ribotide isomerase: OXB_3417.
Step 5: N-(5'-Phospho-D-1'-ribulosylformimino)-5-amino-1-(5''-phospho-D-ribosyl)-4-imidazolecarboxamide <=> D-erythro-1-(Imidazol-4-yl)glycerol 3-phosphate. N-(5'-Phospho-D-1'-ribulosylformimino)-5-amino-1-(5''-phospho-D-ribosyl)-4-imidazolecarboxamide + L-Glutamine <=> D-erythro-1-(Imidazol-4-yl)glycerol 3-phosphate + 1-(5'-Phosphoribosyl)-5-amino-4-imidazolecarboxamide + L-Glutamate (R04558, EC 4.3.2.10). Catalysed by imidazole glycerol-phosphate synthase subunit HisF: OXB_3416.
Step 6: D-erythro-1-(Imidazol-4-yl)glycerol 3-phosphate <=> 3-(Imidazol-4-yl)-2-oxopropyl phosphate. D-erythro-1-(Imidazol-4-yl)glycerol 3-phosphate <=> 3-(Imidazol-4-yl)-2-oxopropyl phosphate + H2O (R03457, EC 4.2.1.19). Catalysed by imidazoleglycerol-phosphate dehydratase: OXB_3418.
Step 7: 3-(Imidazol-4-yl)-2-oxopropyl phosphate <=> L-Histidinol phosphate. L-Histidinol phosphate + 2-Oxoglutarate <=> 3-(Imidazol-4-yl)-2-oxopropyl phosphate + L-Glutamate (R03243, EC 2.6.1.9). Catalysed by histidinol-phosphate aminotransferase: OXB_2347, OXB_3414.
Step 8: L-Histidinol phosphate <=> L-Histidinol. L-Histidinol phosphate + H2O <=> L-Histidinol + Orthophosphate (R03013, EC 3.1.3.15). Catalysed by histidinol-phosphatase (PHP family): OXB_3422.
Step 9: L-Histidinol <=> L-Histidinal. L-Histidinol + NAD+ <=> L-Histidinal + NADH + H+ (R03012, EC 1.1.1.23). Catalysed by histidinol dehydrogenase: OXB_3419.
Step 10: L-Histidinal <=> L-Histidine. L-Histidinal + H2O + NAD+ <=> L-Histidine + NADH + H+ (R01163, EC 1.1.1.23). Catalysed by histidinol dehydrogenase: OXB_3419.

Heme biosynthesis, plants and bacteria, glutamate => heme (module M00121, partly present)
Step 1: L-Glutamate <=> L-Glutamyl-tRNA(Glu). Reaction R05578. No gene is listed for this step.
Step 2: L-Glutamyl-tRNA(Glu) <=> (S)-4-Amino-5-oxopentanoate. Reaction R04109 (OXB_3141), as in step 1 of module M00846.
Step 3: (S)-4-Amino-5-oxopentanoate <=> 5-Aminolevulinate. Reaction R02272 (OXB_0235, OXB_1637, OXB_3136), as in step 2 of module M00846.
Step 4: 5-Aminolevulinate <=> Porphobilinogen. Reaction R00036 (OXB_3137), as in step 3 of module M00846.
Step 5: Porphobilinogen <=> Hydroxymethylbilane. Reaction R00084 (OXB_3139), as in step 4 of module M00846.
Step 6: Hydroxymethylbilane <=> Uroporphyrinogen III. Reaction R03165 (OXB_3138), as in step 5 of module M00846.
Step 7: Uroporphyrinogen III <=> Coproporphyrinogen III. Uroporphyrinogen III <=> Coproporphyrinogen III + 4 CO2 (R03197, EC 4.1.1.37). Catalysed by uroporphyrinogen decarboxylase: OXB_1661.
Step 8: Coproporphyrinogen III <=> Protoporphyrinogen IX. Coproporphyrinogen III + 2 S-Adenosyl-L-methionine <=> Protoporphyrinogen IX + 2 CO2 + 2 L-Methionine + 2 5'-Deoxyadenosine (R06895, EC 1.3.98.3). Catalysed by oxygen-independent coproporphyrinogen III oxidase: OXB_0202, OXB_3030.
Step 9: Protoporphyrinogen IX <=> Protoporphyrin. Protoporphyrinogen IX + 3 Oxygen <=> Protoporphyrin + 3 Hydrogen peroxide (R03222, EC 1.3.3.4). Catalysed by protoporphyrinogen/coproporphyrinogen III oxidase: OXB_1663.
Step 10: Protoporphyrin <=> Heme. Protoporphyrin + Fe2+ <=> Heme + 2 H+ (R00310, EC 4.98.1.1). Catalysed by protoporphyrin/coproporphyrin ferrochelatase: OXB_1662.

Menaquinone biosynthesis, chorismate (+ polyprenyl-PP) => menaquinol (module M00116, partly present)
Step 1: Chorismate <=> Isochorismate (R01717, EC 5.4.4.2). Catalysed by menaquinone-specific isochorismate synthase: OXB_0013.
Step 2: Isochorismate <=> 2-Succinyl-5-enolpyruvyl-6-hydroxy-3-cyclohexene-1-carboxylate. Isochorismate + 2-Oxoglutarate <=> 2-Succinyl-5-enolpyruvyl-6-hydroxy-3-cyclohexene-1-carboxylate + CO2 (R08165, EC 2.2.1.9). Catalysed by 2-succinyl-5-enolpyruvyl-6-hydroxy-3-cyclohexene-1-carboxylate synthase: OXB_0012.
Step 3: 2-Succinyl-5-enolpyruvyl-6-hydroxy-3-cyclohexene-1-carboxylate <=> (1R,6R)-6-Hydroxy-2-succinylcyclohexa-2,4-diene-1-carboxylate. 2-Succinyl-5-enolpyruvyl-6-hydroxy-3-cyclohexene-1-carboxylate <=> (1R,6R)-6-Hydroxy-2-succinylcyclohexa-2,4-diene-1-carboxylate + Pyruvate (R08166, EC 4.2.99.20). Catalysed by 2-succinyl-6-hydroxy-2,4-cyclohexadiene-1-carboxylate synthase: OXB_0011.
Step 4: (1R,6R)-6-Hydroxy-2-succinylcyclohexa-2,4-diene-1-carboxylate <=> 2-Succinylbenzoate. 2-Succinylbenzoate + H2O <=> (1R,6R)-6-Hydroxy-2-succinylcyclohexa-2,4-diene-1-carboxylate (R04031, EC 4.2.1.113). Catalysed by o-succinylbenzoate synthase: OXB_1603.
Step 5: 2-Succinylbenzoate <=> 2-Succinylbenzoyl-CoA. ATP + 2-Succinylbenzoate + CoA <=> AMP + Diphosphate + 2-Succinylbenzoyl-CoA (R04030, EC 6.2.1.26). Catalysed by o-succinylbenzoate---CoA ligase: OXB_0009.
Step 6: 2-Succinylbenzoyl-CoA <=> 1,4-Dihydroxy-2-naphthoyl-CoA. 2-Succinylbenzoyl-CoA <=> 1,4-Dihydroxy-2-naphthoyl-CoA + H2O (R07263, EC 4.1.3.36). Catalysed by naphthoate synthase: OXB_0010.
Step 7: 1,4-Dihydroxy-2-naphthoyl-CoA <=> 1,4-Dihydroxy-2-naphthoate. Reaction R07262. No gene is listed for this step.
Step 8: 1,4-Dihydroxy-2-naphthoate + all-trans-Polyprenyl diphosphate <=> Demethylmenaquinol. all-trans-Polyprenyl diphosphate + 1,4-Dihydroxy-2-naphthoate <=> Demethylmenaquinol + Diphosphate + CO2 (R10757, EC 2.5.1.74). Catalysed by 1,4-dihydroxy-2-naphthoate polyprenyltransferase: OXB_0014.
Step 9: Demethylmenaquinol <=> Menaquinol. Demethylmenaquinol + S-Adenosyl-L-methionine <=> Menaquinol + S-Adenosyl-L-homocysteine (R09736, EC 2.1.1.163). Catalysed by demethylmenaquinone methyltransferase / 2-methoxy-6-polyprenyl-1,4-benzoquinol methylase: OXB_2340.

Lysine biosynthesis, DAP aminotransferase pathway, aspartate => lysine (module M00527, partly present)
Step 1: L-Aspartate <=> 4-Phospho-L-aspartate. Reaction R00480 (OXB_0989, OXB_1930), as in step 1 of module M00018.
Step 2: 4-Phospho-L-aspartate <=> L-Aspartate 4-semialdehyde. Reaction R02291 (OXB_2101), as in step 2 of module M00018.
Step 3: L-Aspartate 4-semialdehyde <=> (2S,4S)-4-Hydroxy-2,3,4,5-tetrahydrodipicolinate. L-Aspartate 4-semialdehyde + Pyruvate <=> (2S,4S)-4-Hydroxy-2,3,4,5-tetrahydrodipicolinate + H2O (R10147, EC 4.3.3.7). Catalysed by 4-hydroxy-tetrahydrodipicolinate synthase: OXB_2102, OXB_3437.
Step 4: (2S,4S)-4-Hydroxy-2,3,4,5-tetrahydrodipicolinate <=> 2,3,4,5-Tetrahydrodipicolinate. 2,3,4,5-Tetrahydrodipicolinate + NAD+ + H2O <=> (2S,4S)-4-Hydroxy-2,3,4,5-tetrahydrodipicolinate + NADH + H+ (R04198, EC 1.17.1.8). Catalysed by 4-hydroxy-tetrahydrodipicolinate reductase: OXB_2360. Alternatively: 2,3,4,5-Tetrahydrodipicolinate + NADP+ + H2O <=> (2S,4S)-4-Hydroxy-2,3,4,5-tetrahydrodipicolinate + NADPH + H+ (R04199, EC 1.17.1.8). Catalysed by 4-hydroxy-tetrahydrodipicolinate reductase: OXB_2360.
Step 5: 2,3,4,5-Tetrahydrodipicolinate <=> LL-2,6-Diaminoheptanedioate. LL-2,6-Diaminoheptanedioate + 2-Oxoglutarate <=> 2,3,4,5-Tetrahydrodipicolinate + L-Glutamate + H2O (R07613, EC 2.6.1.83). Catalysed by LL-diaminopimelate aminotransferase: OXB_1328.
Step 6: LL-2,6-Diaminoheptanedioate <=> meso-2,6-Diaminoheptanedioate. Reaction R02735. No gene is listed for this step.
Step 7: meso-2,6-Diaminoheptanedioate <=> L-Lysine. meso-2,6-Diaminoheptanedioate <=> L-Lysine + CO2 (R00451, EC 4.1.1.20). Catalysed by diaminopimelate decarboxylase: OXB_2303.

Tryptophan biosynthesis, chorismate => tryptophan (module M00023, partly present)
Step 1: Chorismate <=> Anthranilate. Chorismate + Ammonia <=> Anthranilate + Pyruvate + H2O (R00985, EC 4.1.3.27). Catalysed by anthranilate synthase component I: OXB_0819. Alternatively: Chorismate + L-Glutamine <=> Anthranilate + Pyruvate + L-Glutamate (R00986, EC 4.1.3.27). Catalysed by anthranilate synthase component I: OXB_0819.
Step 2: Anthranilate <=> N-(5-Phospho-D-ribosyl)anthranilate. N-(5-Phospho-D-ribosyl)anthranilate + Diphosphate <=> Anthranilate + 5-Phospho-alpha-D-ribose 1-diphosphate (R01073, EC 2.4.2.18). Catalysed by anthranilate phosphoribosyltransferase: OXB_0818.
Step 3: N-(5-Phospho-D-ribosyl)anthranilate <=> 1-(2-Carboxyphenylamino)-1-deoxy-D-ribulose 5-phosphate (R03509, EC 5.3.1.24). Catalysed by phosphoribosylanthranilate isomerase: OXB_0816.
Step 4: 1-(2-Carboxyphenylamino)-1-deoxy-D-ribulose 5-phosphate <=> Indoleglycerol phosphate. 1-(2-Carboxyphenylamino)-1-deoxy-D-ribulose 5-phosphate <=> Indoleglycerol phosphate + CO2 + H2O (R03508, EC 4.1.1.48). Catalysed by indole-3-glycerol phosphate synthase: OXB_0817.
Step 5: Indoleglycerol phosphate <=> L-Tryptophan. L-Serine + Indoleglycerol phosphate <=> L-Tryptophan + D-Glyceraldehyde 3-phosphate + H2O (R02722, EC 4.2.1.20). Catalysed by tryptophan synthase alpha chain: OXB_0814; tryptophan synthase beta chain: OXB_0815, OXB_3510.

Ornithine-ammonia cycle (module M00978, partly present)
Step 1: Ammonia <=> L-Glutamine. ATP + L-Glutamate + Ammonia <=> ADP + Orthophosphate + L-Glutamine (R00253, EC 6.3.1.2). Catalysed by glutamine synthetase: OXB_2220.
Step 2: L-Glutamine <=> Carbamoyl phosphate. 2 ATP + L-Glutamine + HCO3- + H2O <=> 2 ADP + Orthophosphate + L-Glutamate + Carbamoyl phosphate (R00575, EC 6.3.5.5). Catalysed by carbamoyl-phosphate synthase large subunit: OXB_1982; carbamoyl-phosphate synthase small subunit: OXB_1981.
Step 3: Carbamoyl phosphate <=> L-Citrulline. Carbamoyl phosphate + L-Ornithine <=> Orthophosphate + L-Citrulline (R01398, EC 2.1.3.3). Catalysed by ornithine carbamoyltransferase: OXB_3223.
Step 4: L-Citrulline <=> N-(L-Arginino)succinate. ATP + L-Citrulline + L-Aspartate <=> AMP + Diphosphate + N-(L-Arginino)succinate (R01954, EC 6.3.4.5). Catalysed by argininosuccinate synthase: OXB_3456.
Step 5: N-(L-Arginino)succinate <=> L-Arginine. N-(L-Arginino)succinate <=> Fumarate + L-Arginine (R01086, EC 4.3.2.1). Catalysed by argininosuccinate lyase: OXB_3561.
Step 6: L-Arginine <=> CO2 + Ammonia. Reaction R13308. No gene is listed for this step.

Phenylalanine biosynthesis, chorismate => phenylpyruvate => phenylalanine (module M00024, partly present)
Step 1: Chorismate <=> Prephenate (R01715, EC 5.4.99.5). Catalysed by chorismate mutase: OXB_2346; chorismate mutase: OXB_3094; 3-deoxy-7-phosphoheptulonate synthase / chorismate mutase: OXB_3315.
Step 2: Prephenate <=> Phenylpyruvate. Prephenate <=> Phenylpyruvate + H2O + CO2 (R01373, EC 4.2.1.51, 4.2.1.91). Catalysed by cyclohexadienyl dehydratase: OXB_2668; prephenate dehydratase: OXB_1543, OXB_3093.
Step 3: Phenylpyruvate <=> L-Phenylalanine. L-Phenylalanine + 2-Oxoglutarate <=> Phenylpyruvate + L-Glutamate (R00694, EC 2.6.1.1, 2.6.1.9). Catalysed by aspartate aminotransferase: OXB_2369; histidinol-phosphate aminotransferase: OXB_2347, OXB_3414.

Further reactions
- trans,trans-Farnesyl diphosphate <=> Presqualene diphosphate. 2 trans,trans-Farnesyl diphosphate <=> Diphosphate + Presqualene diphosphate (R00702, EC 2.5.1.21). Catalysed by farnesyl-diphosphate farnesyltransferase: OXB_0648.
- Presqualene diphosphate <=> Squalene. Presqualene diphosphate + NADPH + H+ <=> Diphosphate + Squalene + NADP+ (R02872, EC 2.5.1.21). Catalysed by farnesyl-diphosphate farnesyltransferase: OXB_0648.
- 3-Oxo-OPC8-CoA <=> OPC6-CoA. OPC6-CoA + Acetyl-CoA <=> CoA + 3-Oxo-OPC8-CoA (R07891, EC 2.3.1.16). Catalysed by acetyl-CoA acyltransferase: OXB_0081, OXB_1248.
- 3-Oxo-OPC6-CoA <=> OPC4-CoA. OPC4-CoA + Acetyl-CoA <=> CoA + 3-Oxo-OPC6-CoA (R07895, EC 2.3.1.16). Catalysed by acetyl-CoA acyltransferase: OXB_0081, OXB_1248.
- 3-Oxo-OPC4-CoA <=> (+)-7-Isojasmonic acid CoA. (+)-7-Isojasmonic acid CoA + Acetyl-CoA <=> CoA + 3-Oxo-OPC4-CoA (R07899, EC 2.3.1.16). Catalysed by acetyl-CoA acyltransferase: OXB_0081, OXB_1248.
- Acetyl-CoA <=> Acetoacetyl-CoA. 2 Acetyl-CoA <=> CoA + Acetoacetyl-CoA (R00238, EC 2.3.1.16, 2.3.1.9). Catalysed by acetyl-CoA C-acetyltransferase: OXB_0597, OXB_1400, OXB_2146, OXB_2681; acetyl-CoA acyltransferase: OXB_0081, OXB_1248.
- 2-Phosphoglycolate <=> Glycolate. 2-Phosphoglycolate + H2O <=> Glycolate + Orthophosphate (R01334, EC 3.1.3.18). Catalysed by phosphoglycolate phosphatase: OXB_1763.
- Glycolate + Oxygen <=> Glyoxylate + Hydrogen peroxide (R00475, EC 1.1.3.15). Catalysed by glycolate dehydrogenase FAD-linked subunit: OXB_0873; glycolate dehydrogenase iron-sulfur subunit: OXB_0872.
- Hydrogen peroxide <=> Oxygen. 2 Hydrogen peroxide <=> Oxygen + 2 H2O (R00009, EC 1.11.1.6). Catalysed by catalase: OXB_0044, OXB_1854, OXB_2418, OXB_3101, OXB_3489.
- Glycine <=> L-Serine. 5,10-Methylenetetrahydrofolate + Glycine + H2O <=> Tetrahydrofolate + L-Serine (R00945, EC 2.1.2.1). Catalysed by glycine hydroxymethyltransferase: OXB_1432.
- Hydroxypyruvate <=> D-Glycerate. D-Glycerate + NAD+ <=> Hydroxypyruvate + NADH + H+ (R01388, EC 1.1.1.26, 1.1.1.81). Catalysed by glyoxylate reductase: OXB_1311, OXB_3150; glyoxylate/hydroxypyruvate/2-ketogluconate reductase: OXB_2645.
- Hydroxypyruvate <=> D-Glycerate. D-Glycerate + NADP+ <=> Hydroxypyruvate + NADPH + H+ (R01392, EC 1.1.1.79, 1.1.1.81). Catalysed by glyoxylate/hydroxypyruvate/2-ketogluconate reductase: OXB_2645.
- Glycine <=> Ammonia. Glycine + Tetrahydrofolate + NAD+ <=> 5,10-Methylenetetrahydrofolate + Ammonia + CO2 + NADH + H+ (R01221, EC 1.4.1.27). Catalysed by glycine cleavage system P protein (glycine dehydrogenase) subunit 1: OXB_2798; glycine cleavage system P protein (glycine dehydrogenase) subunit 2: OXB_2797; dihydrolipoyl dehydrogenase: OXB_1906, OXB_2732; glycine cleavage system T protein (aminomethyltransferase): OXB_2799; glycine cleavage system H protein: OXB_0078.
- 2-Methoxy-6-all-trans-polyprenyl-1,4-benzoquinol <=> 5-Methoxy-2-methyl-3-(all-trans-polyprenyl)benzene-1,4-diol. S-Adenosyl-L-methionine + 2-Methoxy-6-all-trans-polyprenyl-1,4-benzoquinol <=> S-Adenosyl-L-homocysteine + 5-Methoxy-2-methyl-3-(all-trans-polyprenyl)benzene-1,4-diol (R09737, EC 2.1.1.201). Catalysed by demethylmenaquinone methyltransferase / 2-methoxy-6-polyprenyl-1,4-benzoquinol methylase: OXB_2340.
- Anthraniloyl-CoA <=> 2-Methylquinolin-4-ol. Anthraniloyl-CoA + 2 Malonyl-CoA <=> 2-Methylquinolin-4-ol + 3 CO2 + 3 CoA (R12049, EC 2.3.1.-). Catalysed by acyl carrier protein: OXB_2013.
- Indoleglycerol phosphate <=> Indole. Indoleglycerol phosphate <=> Indole + D-Glyceraldehyde 3-phosphate (R02340, EC 4.2.1.20). Catalysed by tryptophan synthase alpha chain: OXB_0814; tryptophan synthase beta chain: OXB_0815, OXB_3510.
- L-Methionine <=> S-Adenosyl-L-methionine. Orthophosphate + Diphosphate + S-Adenosyl-L-methionine <=> ATP + L-Methionine + H2O (R00177, EC 2.5.1.6). Catalysed by S-adenosylmethionine synthetase: OXB_0001.
- Fe-coproporphyrin III <=> Heme. Fe-coproporphyrin III + 2 Hydrogen peroxide <=> Heme + 2 CO2 + 4 H2O (R11522, EC 1.3.98.5). Catalysed by hydrogen peroxide-dependent heme synthase: OXB_1378.
- L-Arogenate <=> L-Phenylalanine. L-Arogenate <=> L-Phenylalanine + H2O + CO2 (R00691, EC 4.2.1.51, 4.2.1.91). Catalysed by cyclohexadienyl dehydratase: OXB_2668; prephenate dehydratase: OXB_1543, OXB_3093.
- trans,trans-Farnesyl diphosphate <=> di-trans,poly-cis-Undecaprenyl diphosphate. trans,trans-Farnesyl diphosphate + 8 Isopentenyl diphosphate <=> di-trans,poly-cis-Undecaprenyl diphosphate + 8 Diphosphate (R06447, EC 2.5.1.31). Catalysed by undecaprenyl diphosphate synthase: OXB_2078.
